One subsystem of 33039.31 (emmamglass/ProbioticsAndWomensHealth), a genome-scale metabolic model of Mediterraneibacter torques: 7 reactions and 12 genes.
The model file names no subsystems; reactions are grouped by the subsystem or pathway that their identifiers have in BiGG, VMH, KEGG or MetaCyc, so a group may be only a fragment of its pathway.
Gene identifiers with a prefix, such as lmt:LMRG_01116, appear to be sequence matches in KEGG and can belong to other species.

- 4-Hydroxy-2-oxoglutarate ⇌ Glyoxalate + Pyruvate in the cytosol. 2-Keto-4-Hydroxyglutaric Aldolase (EC 4.1.3.16, 4.1.3.42), encoded by lmt:LMRG_01116.
- H2O + 10-Formyltetrahydrofolate ⇌ Formate + H+ + Tetrahydrofolate in the cytosol. Formyltetrahydrofolate Hydrolase (EC 3.5.1.10), encoded by tbh:Tbon_13540.
- NAD + Formate → NADH + CO2 in the cytosol. Nad+ Oxidoreductase (EC 1.17.1.9, 1.2.1.2), encoded by aarg:Aargi30884_14230 or sul:SYO3AOP1_0029 or bav:BAV0818 or mff:MFFC18_30690.
- NAD + Glycine + Tetrahydrofolate ⇌ NADH + CO2 + NH3 + 5-10-Methylenetetrahydrofolate in the cytosol. Aminomethyltransferase (EC 1.4.4.2, 1.8.1.4, 2.1.2.10), no gene assigned.
- 2-Phosphoglycolate + H2O → Glycolate + Phosphate in the cytosol. Phosphoglycolate Phosphatase, Glyoxysomal (EC 3.1.3.18), encoded by rto:RTO_17590 or lwi:UE46_00685 or rto:RTO_17500 or rto:RTO_17080.
- 2 H2O2 → 2 H2O + O2 in the cytosol. CAT (EC 1.11.1.21, 1.11.1.6), encoded by rsa:RSal33209_0845.
- Hydroxypyruvate ⇌ Tartronate semialdehyde in the cytosol. Hydroxypyruvate Aldose-Ketose-Isomerase (EC 5.3.1.22), encoded by hje:HacjB3_19028.

Subsystem: Glyoxylate and dicarboxylate metabolism